AGORA2 Acinetobacter baumannii ABNIH15: genome-scale metabolic model of Acinetobacter baumannii ABNIH15 (version 2.01)
AGORA2 reconstructs the metabolism of human-associated microbes: drafts from KBase/ModelSEED refined with the DEMETER pipeline (Heinken et al. 2023, PMID 36658342).

The model has 1551 reactions, 1351 metabolites and 805 genes. Metabolites by compartment: cytosol 1067, extracellular space 142, periplasm 142.

Subsystems (reactions, genes):
- Transport, periplasmatic: 305, 0
- Glycerophospholipid metabolism: 182, 24
- Exchange/demand reaction: 156, 108
- Fatty acid synthesis: 131, 28
- Nucleotide interconversion: 56, 37
- Valine, leucine, and isoleucine metabolism: 36, 45
- Cell wall biosynthesis: 34, 19
- Lipopolysaccharide biosynthesis: 30, 11
- Arginine and proline metabolism: 26, 32
- Glycolysis/gluconeogenesis: 25, 35
- Folate metabolism: 24, 21
- Methionine and cysteine metabolism: 22, 25
- Glycine, serine, alanine, and threonine metabolism: 22, 29
- Ubiquinone and other terpenoid-quinone biosynthesis: 20, 8
- Citric acid cycle: 19, 22
- NAD metabolism: 19, 19
- Reactions with no subsystem: 19, 6
- Pyruvate metabolism: 18, 26
- Peptide metabolism: 18, 6
- Phenylalanine metabolism: 18, 25
- Histidine metabolism: 17, 21
- Pentose phosphate pathway: 16, 14
- Biotin metabolism: 15, 7
- Terpenoid backbone biosynthesis: 14, 8
- Glyoxylate and dicarboxylate metabolism: 14, 16
- Purine catabolism: 13, 13
- Vitamin B12 metabolism: 13, 7
- Thiamine metabolism: 13, 14
- Vitamin B2 metabolism: 13, 12
- Butanoate metabolism: 12, 23
- Purine synthesis: 12, 11
- Benzoate degradation: 11, 18
- Tryptophan metabolism: 11, 22
- CoA synthesis: 11, 8
- Lysine metabolism: 10, 15
- Vitamin B6 metabolism: 10, 8
- Glutamate metabolism: 10, 13
- Alanine and aspartate metabolism: 10, 19
- Tyrosine metabolism: 9, 14
- Pyrimidine synthesis: 9, 17
- Heme synthesis: 9, 8
- Propanoate metabolism: 8, 10
- Fatty acid oxidation: 8, 11
- Sulfur metabolism: 8, 12
- Pyrimidine catabolism: 8, 6
- Glutathione metabolism: 7, 10
- Urea cycle: 7, 8
- Aminosugar metabolism: 7, 10
- Drug metabolism: 6, 2
- Beta-alanine metabolism: 5, 8
- Unassigned: 5, 4
- Naphthalene degradation: 4, 2
- Others: 4, 8
- Pentose and glucuronate interconversions: 3, 3
- Tetrahydrobiopterin metabolism: 3, 3
- Cholesterol metabolism: 3, 2
- Fructose and mannose metabolism: 3, 4
- Nucleotide salvage pathway: 3, 2
- Inositol phosphate metabolism: 3, 1
- Nitrogen metabolism: 3, 2
- ROS detoxification: 3, 8
- Polycyclic aromatic hydrocarbon degradation: 2, 1
- Nucleotide sugar metabolism: 2, 0
- Galactose metabolism: 2, 5
- tRNA Charging: 2, 2
- Carbon fixation pathways in prokaryotes: 1, 6
- Aminobenzoate degradation: 1, 1
- Phosphonate and phosphinate metabolism: 1, 1
- Ascorbate and aldarate metabolism: 1, 1
- Miscellaneous: 1, 2
- Biosynthesis of siderophore group nonribosomal peptides: 1, 1
- Transport, extracellular: 1, 1
- Aminophosphonate metabolism: 1, 1
- Oxidative phosphorylation: 1, 1
- Starch and sucrose metabolism: 1, 1